One subsystem of KBase model GCF_000511385.1, a genome-scale metabolic model of Phaeobacter gallaeciensis DSM 26640: 3 reactions and 4 genes.
The model file names no subsystems; reactions are grouped by the subsystem or pathway that their identifiers have in BiGG, VMH, KEGG or MetaCyc, so a group may be only a fragment of its pathway.

- ATP + L-Alanine + UDP-MurNAc => ADP + Phosphate + H+ + UDP-N-acetylmuramoyl-L-alanine in the cytosol. UDP-N-acetylmuramate:L-alanine ligase (ADP-forming) (EC 6.3.2.8), encoded by murC.
- ATP + D-Glutamate + UDP-N-acetylmuramoyl-L-alanine => ADP + Phosphate + H+ + UDP-N-acetylmuramoyl-L-alanyl-D-glutamate in the cytosol. UDP-N-acetylmuramoyl-L-alanine:D-glutamate ligase(ADP-forming) (EC 6.3.2.9), encoded by murD.
- L-Glutamate <=> D-Glutamate in the cytosol. glutamate racemase (EC 5.1.1.3), encoded by GAL_RS07980 and GAL_RS01805.

Genes: murC, murD, GAL_RS07980, GAL_RS01805

Subsystem: D-Glutamine and D-glutamate metabolism